# De Novo Triacylglycerol Biosynthesis TG(24:1(15Z)/18:0/18:4(6Z,9Z,12Z,15Z)) (SMP0023824, PW024699)

Organism: Homo sapiens
Category: Metabolic

## Summary
A triglyceride (TG, triacylglycerol, TAG, or triacylglyceride) is an ester derived from glycerol and three fatty acids. Triglycerides are the main constituents of body fat in humans and other animals, as well as vegetable fat. They are also present in the blood to enable the bidirectional transference of adipose fat and blood glucose from the liver, and are a major component of human skin oils. (Wikipedia) De novo biosynthesis of triglycerides is also known as the phosphatidic acid pathway, and it is mainly associated with the liver and adipose tissue. All membrane-localized enzymes are coloured dark green in the image. First, dihydroxyacetone phosphate (or glycerone phosphate) from glycolysis is used by the cytosolic enzyme glycerol-3-phosphate dehydrogenase [NAD(+)] to synthesize sn-glycerol 3-phosphate. Second, the mitochondrial outer membrane enzyme glycerol-3-phosphate acyltransferase esterifies an acyl-group to the sn-1 position of sn-glycerol 3-phosphate to form 1-acyl-sn-glycerol 3-phosphate (lysophosphatidic acid or LPA). The next three steps are localized to the endoplasmic reticulum membrane. The enzyme 1-acyl-sn-glycerol-3-phosphate acyltransferase converts LPA into phosphatidic acid (1,2-diacyl-sn-glycerol 3-phosphate) by esterifying an acyl-group to the sn-2 position of the glycerol backbone. Next, magnesium-dependent phosphatidate phosphatase catalyzes the conversion of phosphatidic acid into diacylglycerol. Last, the enzyme diacylglycerol O-acyltransferase synthesizes triacylglycerol from diacylglycerol and a fatty acyl-CoA.

## Reactions and transport
1. NADH + Dihydroxyacetone phosphate + Hydrogen Ion => NAD + Glycerol 3-phosphate; enzyme: Glycerol-3-phosphate dehydrogenase [NAD(+)], cytoplasmic (GPD1)
2. Nervonoyl-CoA + Glycerol 3-phosphate => Coenzyme A + LPA(24:1(15Z)/0:0); enzyme: Glycerol-3-phosphate acyltransferase 1, mitochondrial (GPAM)
3. Stearoyl-CoA + LPA(24:1(15Z)/0:0) => Coenzyme A + PA(24:1(15Z)/18:0); enzyme: 1-acyl-sn-glycerol-3-phosphate acyltransferase alpha (AGPAT1)
4. Water + PA(24:1(15Z)/18:0) => DG(24:1(15Z)/18:0/0:0) + Phosphate; enzyme: Phosphatidate phosphatase LPIN1 (LPIN1)
5. DG(24:1(15Z)/18:0/0:0) + Stearidonoyl-CoA => Coenzyme A + TG(24:1(15Z)/18:0/18:4(6Z,9Z,12Z,15Z)); enzyme: Diacylglycerol O-acyltransferase 1 (DGAT1)

## Linked pathways
Glycolysis via Dihydroxyacetone phosphate

## Proteins
Glycerol-3-phosphate acyltransferase 1, mitochondrial (GPAM, Q9HCL2); Glycerol-3-phosphate dehydrogenase [NAD(+)], cytoplasmic (GPD1, P21695); 1-acyl-sn-glycerol-3-phosphate acyltransferase alpha (AGPAT1, Q99943); Diacylglycerol O-acyltransferase 1 (DGAT1, O75907); Phosphatidate phosphatase LPIN1 (LPIN1, Q14693)

## Metabolites
Coenzyme A; DG(24:1(15Z)/18:0/0:0); Dihydroxyacetone phosphate; Glycerol 3-phosphate; Hydrogen Ion; LPA(24:1(15Z)/0:0); NAD; NADH; Nervonoyl-CoA; PA(24:1(15Z)/18:0); Phosphate; Stearidonoyl-CoA; Stearoyl-CoA; TG(24:1(15Z)/18:0/18:4(6Z,9Z,12Z,15Z)); Water

## References
PMID 18238778, PMID 21873652, PMID 16214399, PMID 8944226, PMID 24549054, PMID 7772607, PMID 14702039, PMID 17974005